Cardiolipin Biosynthesis CL(18:4(6Z,9Z,12Z,15Z)/16:0/22:5(7Z,10Z,13Z,16Z,19Z)/14:0) (SMP0219212)

Organism: Homo sapiens
Category: Metabolite Pathway / Metabolic

Summary
Cardiolipin (CL) is an important component of the inner mitochondrial membrane where it constitutes about 20% of the total lipid composition. It is essential for the optimal function of numerous enzymes that are involved in mitochondrial energy metabolism (Wikipedia). Cardiolipin biosynthesis occurs mainly in the mitochondria, but there also exists an alternative synthesis route for CDP-diacylglycerol that takes place in the endoplasmic reticulum. This second route may supplement this pathway. All membrane-localized enzymes are coloured dark green in the image. First, dihydroxyacetone phosphate (or glycerone phosphate) from glycolysis is used by the cytosolic enzyme glycerol-3-phosphate dehydrogenase [NAD(+)] to synthesize sn-glycerol 3-phosphate. Second, the mitochondrial outer membrane enzyme glycerol-3-phosphate acyltransferase esterifies an acyl-group to the sn-1 position of sn-glycerol 3-phosphate to form 1-acyl-sn-glycerol 3-phosphate (lysophosphatidic acid or LPA). Third, the enzyme 1-acyl-sn-glycerol-3-phosphate acyltransferase converts LPA into phosphatidic acid (PA or 1,2-diacyl-sn-glycerol 3-phosphate) by esterifying an acyl-group to the sn-2 position of the glycerol backbone. PA is then transferred to the inner mitochondrial membrane to continue cardiolipin synthesis. Fourth, magnesium-dependent phosphatidate cytidylyltransferase catalyzes the conversion of PA into CDP-diacylglycerol. Fifth, CDP-diacylglycerol--glycerol-3-phosphate 3-phosphatidyltransferase synthesizes phosphatidylglycerophosphate (PGP). Sixth, phosphatidylglycerophosphatase and protein-tyrosine phosphatase dephosphorylates PGP to form phosphatidylglycerol (PG). Last, cardiolipin synthase catalyzes the synthesis of cardiolipin by transferring a phosphatidyl group from a second CDP-diacylglycerol to PG. It requires a divalent metal cation cofactor.

Reactions among these elements
1. Dihydroxyacetone phosphate + NADH => Glycerol 3-phosphate + NAD; catalysed by Glycerol-3-phosphate dehydrogenase [NAD(+)], cytoplasmic (GPD1)
2. Stearidonoyl-CoA + Glycerol 3-phosphate => Coenzyme A + LysoPA(18:4(6Z,9Z,12Z,15Z)/0:0); catalysed by Glycerol-3-phosphate acyltransferase (GPAM)

Proteins
Glycerol-3-phosphate dehydrogenase [NAD(+)], cytoplasmic (GPD1, P21695); 1-Acyl-sn-glycerol-3-phosphate acyltransferase epsilon (AGPAT5, Q9NUQ2); Phosphatidate cytidylyltransferase 2 (CDS2, O95674); CDP-diacylglycerol--glycerol-3-phosphate 3-phosphatidyltransferase, mitochondrial (PGS1, Q32NB8); Phosphatidylglycerophosphatase and protein-tyrosine phosphatase 1 (PTPMT1, Q8WUK0); Cardiolipin synthase (CRLS1, Q9UJA2); Glycerol-3-phosphate acyltransferase

Genes in the diagram
GPAM

Metabolites
Coenzyme A; Cytidine monophosphate; Cytidine triphosphate; Dihydroxyacetone phosphate; Glycerol 3-phosphate; Hydrogen Ion; LysoPA(18:4(6Z,9Z,12Z,15Z)/0:0); NAD; NADH; PA(18:4(6Z,9Z,12Z,15Z)/16:0); PG(16:0/16:0); Phosphate; Pyrophosphate; Stearidonoyl-CoA; Water

References
PMID 16678169, PMID 21173190, PMID 22409430, PMID 18238778, PMID 24549054, PMID 7772607, PMID 14702039, PMID 17974005